AGORA2 Escherichia coli KTE163: Transport, periplasmatic (part 5 of 6)
Organism: Escherichia coli KTE163
1165 reactions.

778. manganese transport via ABC system, periplasmatic (MNabcpp)
   ATP [cytosol] + Water [cytosol] + Mn2+ [periplasm] => ADP [cytosol] + proton [cytosol] + Mn2+ [cytosol] + hydrogenphosphate [cytosol]

779. manganese transport in via proton symport, periplasmatic (MNt2pp)
   proton [periplasm] + Mn2+ [periplasm] => proton [cytosol] + Mn2+ [cytosol]

780. D-Mannitol diffusion extracellular to periplasm (MNLtex)
   D-Mannitol [extracellular space] <=> D-Mannitol [periplasm]

781. mannitol transport via PEP:Pyr PTS, periplasmatic (MNLptspp)
   D-Mannitol [periplasm] + Phosphoenolpyruvate [cytosol] => D-Mannitol 1-phosphate [cytosol] + Pyruvate [cytosol]

782. 3-(n-Morpholino)Propanesulfonic Acid diffusion extracellular to periplasm (MOPStex)
   3-(n-Morpholino)Propanesulfonic Acid [extracellular space] <=> 3-(n-Morpholino)Propanesulfonic Acid [periplasm]

783. MOPS transport via ABC system, periplasmatic (MOPSabcpp)
   ATP [cytosol] + Water [cytosol] + 3-(n-Morpholino)Propanesulfonic Acid [periplasm] => ADP [cytosol] + proton [cytosol] + 3-(n-Morpholino)Propanesulfonic Acid [cytosol] + hydrogenphosphate [cytosol]

784. Menaquinone 7 secretion, periplasmatic (MQN7tepp)
   Menaquinone 7 [cytosol] => Menaquinone 7 [periplasm]

785. Menaquinone 7 diffusion extracellular to periplasm (MQN7tex)
   Menaquinone 7 [extracellular space] <=> Menaquinone 7 [periplasm]

786. Morphine 3-Glucuronide diffusion extracellular to periplasm (MRPHN_3GLCtex)
   Morphine 3-Glucuronide [extracellular space] <=> Morphine 3-Glucuronide [periplasm]

787. Glucuronate transport in via proton symport Morphine 3-Glucuronide, periplasmatic (MRPHN_3GLCt2pp)
   proton [periplasm] + Morphine 3-Glucuronide [periplasm] => proton [cytosol] + Morphine 3-Glucuronide [cytosol]

788. Morphine 6-Glucuronide diffusion extracellular to periplasm (MRPHN_6GLCtex)
   Morphine 6-Glucuronide [extracellular space] <=> Morphine 6-Glucuronide [periplasm]

789. Glucuronate transport in via proton symport Morphine 6-Glucuronide, periplasmatic (MRPHN_6GLCt2pp)
   proton [periplasm] + Morphine 6-Glucuronide [periplasm] => proton [cytosol] + Morphine 6-Glucuronide [cytosol]

790. beta-glucuronidase reaction product export Morphine, periplasmatic (MRPHNtepp)
   Morphine [cytosol] => Morphine [periplasm]

791. Morphine diffusion extracellular to periplasm (MRPHNtex)
   Morphine [extracellular space] <=> Morphine [periplasm]

792. methanesulfonate diffusion extracellular to periplasm (MSO3tex)
   methanesulfonate [extracellular space] <=> methanesulfonate [periplasm]

793. methanesulfonate transport via ABC system (periplasm), periplasmatic (MSO3abcpp)
   ATP [cytosol] + Water [cytosol] + methanesulfonate [periplasm] => ADP [cytosol] + proton [cytosol] + methanesulfonate [cytosol] + hydrogenphosphate [cytosol]

794. Transport of Thf, Extracellular , periplasmatic (MTHFTepp)
   5-Methyltetrahydrofolate [cytosol] => 5-Methyltetrahydrofolate [periplasm]

795. Metronidazole Beta-D-Glucuronide diffusion extracellular to periplasm (MTZ_GLCtex)
   Metronidazole Beta-D-Glucuronide [extracellular space] <=> Metronidazole Beta-D-Glucuronide [periplasm]

796. Glucuronate transport in via proton symport Metronidazole Beta-D-Glucuronide, periplasmatic (MTZ_GLCt2pp)
   proton [periplasm] + Metronidazole Beta-D-Glucuronide [periplasm] => proton [cytosol] + Metronidazole Beta-D-Glucuronide [cytosol]

797. beta-glucuronidase reaction product export Metronidazole, periplasmatic (MTZtepp)
   Metronidazole [cytosol] => Metronidazole [periplasm]

798. Metronidazole diffusion extracellular to periplasm (MTZtex)
   Metronidazole [extracellular space] <=> Metronidazole [periplasm]

799. Sodium diffusion extracellular to periplasm (NA1tex)
   Sodium [extracellular space] <=> Sodium [periplasm]

800. Nicotinic acid transport by proton symport reversible, periplasmatic (NACt2rpp)
   proton [cytosol] + Nicotinate [cytosol] <=> proton [periplasm] + Nicotinate [periplasm]

801. Nicotinate diffusion extracellular to periplasm (NACtex)
   Nicotinate [extracellular space] <=> Nicotinate [periplasm]

802. Sodium Proton Antiporter (H:Na Is 1:1), periplasmatic (NAt3_1pp)
   proton [periplasm] + Sodium [cytosol] <=> proton [cytosol] + Sodium [periplasm]

803. Nicotinamide transport by proton symport reversible, periplasmatic (NCAMt2rpp)
   proton [cytosol] + Nicotinamide [cytosol] <=> proton [periplasm] + Nicotinamide [periplasm]

804. Nicotinamide diffusion extracellular to periplasm (NCAMtex)
   Nicotinamide [extracellular space] <=> Nicotinamide [periplasm]

805. Nitrosochloramphenicol diffusion extracellular to periplasm (NCHLPHNCLtex)
   Nitrosochloramphenicol [extracellular space] <=> Nitrosochloramphenicol [periplasm]

806. Transport of Ammonium ion, periplasmatic (NH4tbpp)
   Ammonium [periplasm] <=> Ammonium [cytosol]

807. Ammonium diffusion extracellular to periplasm (NH4tex)
   Ammonium [extracellular space] <=> Ammonium [periplasm]

808. NMN diffusion extracellular to periplasm (NMNtex)
   NMN [extracellular space] <=> NMN [periplasm]

809. NMN permease, periplasmatic (NMNPpp)
   NMN [periplasm] => NMN [cytosol]

810. Nitrite diffusion extracellular to periplasm (NO2tex)
   Nitrite [extracellular space] <=> Nitrite [periplasm]

811. nitrite transport in via proton symport, irreversible, periplasmatic (NO2t2pp)
   proton [periplasm] + Nitrite [periplasm] => proton [cytosol] + Nitrite [cytosol]

812. nitrate transport in via nitrite antiport, periplasmatic (NO3t7pp)
   Nitrite [cytosol] + Nitrate [periplasm] => Nitrite [periplasm] + Nitrate [cytosol]

813. Nitrate diffusion extracellular to periplasm (NO3tex)
   Nitrate [extracellular space] <=> Nitrate [periplasm]

814. nitrate transport via ABC system, periplasmatic (NO3abcpp), EC 3.6.3.26
   ATP [cytosol] + Water [cytosol] + Nitrate [periplasm] => ADP [cytosol] + proton [cytosol] + Nitrate [cytosol] + hydrogenphosphate [cytosol]

815. nitrate transport in via proton symport, periplasmatic (NO3t2pp)
   proton [periplasm] + Nitrate [periplasm] => proton [cytosol] + Nitrate [cytosol]

816. Nisoldipine (M5) Glucuronide diffusion extracellular to periplasm (NSLDP_M5_GLCtex)
   Nisoldipine (M5) Glucuronide [extracellular space] <=> Nisoldipine (M5) Glucuronide [periplasm]

817. Glucuronate transport in via proton symport Nisoldipine (M5) Glucuronide, periplasmatic (NSLDP_M5_GLCt2pp)
   proton [periplasm] + Nisoldipine (M5) Glucuronide [periplasm] => proton [cytosol] + Nisoldipine (M5) Glucuronide [cytosol]

818. beta-glucuronidase reaction product export Nisoldipine (M5), periplasmatic (NSLDP_M5tepp)
   Nisoldipine (M5) [cytosol] => Nisoldipine (M5) [periplasm]

819. Nisoldipine (M5) diffusion extracellular to periplasm (NSLDP_M5tex)
   Nisoldipine (M5) [extracellular space] <=> Nisoldipine (M5) [periplasm]

820. Norverapamil Glucuronide diffusion extracellular to periplasm (NVERP_GLCtex)
   Norverapamil Glucuronide [extracellular space] <=> Norverapamil Glucuronide [periplasm]

821. Glucuronate transport in via proton symport Norverapamil Glucuronide, periplasmatic (NVERP_GLCt2pp)
   proton [periplasm] + Norverapamil Glucuronide [periplasm] => proton [cytosol] + Norverapamil Glucuronide [cytosol]

822. Norverapamil diffusion extracellular to periplasm (NVERPtex)
   Norverapamil [extracellular space] <=> Norverapamil [periplasm]

823. Nitrazepam, Benzalin, Neozepam diffusion extracellular to periplasm (NZPtex)
   Nitrazepam, Benzalin, Neozepam [extracellular space] <=> Nitrazepam, Benzalin, Neozepam [periplasm]

824. N-Hydroxylated Phenacetin Glucuronide diffusion extracellular to periplasm (N_OH_PHTN_GLCtex)
   N-Hydroxylated Phenacetin Glucuronide [extracellular space] <=> N-Hydroxylated Phenacetin Glucuronide [periplasm]

825. Glucuronate transport in via proton symport N-Hydroxylated Phenacetin Glucuronide, periplasmatic (N_OH_PHTN_GLCt2pp)
   N-Hydroxylated Phenacetin Glucuronide [periplasm] + proton [periplasm] => N-Hydroxylated Phenacetin Glucuronide [cytosol] + proton [cytosol]

826. beta-glucuronidase reaction product export N-Hydroxylated Phenacetin, periplasmatic (N_OH_PHTNtepp)
   N-Hydroxylated Phenacetin [cytosol] => N-Hydroxylated Phenacetin [periplasm]

827. N-Hydroxylated Phenacetin diffusion extracellular to periplasm (N_OH_PHTNtex)
   N-Hydroxylated Phenacetin [extracellular space] <=> N-Hydroxylated Phenacetin [periplasm]

828. O2 transport in via diffusion, periplasmatic (O2t5ipp)
   O2 [periplasm] => O2 [cytosol]

829. O2 diffusion extracellular to periplasm (O2tex)
   O2 [extracellular space] <=> O2 [periplasm]

830. octadecanoate (n-C18:0) diffusion extracellular to periplasm (OCDCAtex)
   octadecanoate (n-C18:0) [extracellular space] <=> octadecanoate (n-C18:0) [periplasm]

831. Octadecanoate transport via proton symport, periplasmatic (OCDCAt2pp)
   proton [periplasm] + octadecanoate (n-C18:0) [periplasm] => proton [cytosol] + octadecanoate (n-C18:0) [cytosol]

832. O-Desmethylepigalantamine Glucuronide diffusion extracellular to periplasm (ODSM_EGLTMN_GLCtex)
   O-Desmethylepigalantamine Glucuronide [extracellular space] <=> O-Desmethylepigalantamine Glucuronide [periplasm]

833. Glucuronate transport in via proton symport O-Desmethylepigalantamine Glucuronide, periplasmatic (ODSM_EGLTMN_GLCt2pp)
   proton [periplasm] + O-Desmethylepigalantamine Glucuronide [periplasm] => proton [cytosol] + O-Desmethylepigalantamine Glucuronide [cytosol]

834. beta-glucuronidase reaction product export O-Desmethylepigalantamine, periplasmatic (ODSM_EGLTMNtepp)
   O-Desmethylepigalantamine [cytosol] => O-Desmethylepigalantamine [periplasm]

835. O-Desmethylepigalantamine diffusion extracellular to periplasm (ODSM_EGLTMNtex)
   O-Desmethylepigalantamine [extracellular space] <=> O-Desmethylepigalantamine [periplasm]

836. O-Desmethylgalantamine Glucuronide diffusion extracellular to periplasm (ODSM_GLTMN_GLCtex)
   O-Desmethylgalantamine Glucuronide [extracellular space] <=> O-Desmethylgalantamine Glucuronide [periplasm]

837. Glucuronate transport in via proton symport O-Desmethylgalantamine Glucuronide, periplasmatic (ODSM_GLTMN_GLCt2pp)
   proton [periplasm] + O-Desmethylgalantamine Glucuronide [periplasm] => proton [cytosol] + O-Desmethylgalantamine Glucuronide [cytosol]

838. beta-glucuronidase reaction product export O-Desmethylgalantamine, periplasmatic (ODSM_GLTMNtepp)
   O-Desmethylgalantamine [cytosol] => O-Desmethylgalantamine [periplasm]

839. O-Desmethylgalantamine diffusion extracellular to periplasm (ODSM_GLTMNtex)
   O-Desmethylgalantamine [extracellular space] <=> O-Desmethylgalantamine [periplasm]

840. Etravarine Monohydroxylated Glucuronide (M7) diffusion extracellular to periplasm (OH_ETR_GLCtex)
   Etravarine Monohydroxylated Glucuronide (M7) [extracellular space] <=> Etravarine Monohydroxylated Glucuronide (M7) [periplasm]

841. Glucuronate transport in via proton symport Etravarine Monohydroxylated Glucuronide (M7), periplasmatic (OH_ETR_GLCt2pp)
   proton [periplasm] + Etravarine Monohydroxylated Glucuronide (M7) [periplasm] => proton [cytosol] + Etravarine Monohydroxylated Glucuronide (M7) [cytosol]

842. beta-glucuronidase reaction product export Etravarine Monohydroxylated (M1  M2  M3), periplasmatic (OH_ETRtepp)
   Etravarine Monohydroxylated (M1, M2, M3) [cytosol] => Etravarine Monohydroxylated (M1, M2, M3) [periplasm]

843. Etravarine Monohydroxylated (M1, M2, M3) diffusion extracellular to periplasm (OH_ETRtex)
   Etravarine Monohydroxylated (M1, M2, M3) [extracellular space] <=> Etravarine Monohydroxylated (M1, M2, M3) [periplasm]

844. Phenobarbital O-Glucuronide diffusion extracellular to periplasm (OH_PBL_GLCtex)
   Phenobarbital O-Glucuronide [extracellular space] <=> Phenobarbital O-Glucuronide [periplasm]

845. Glucuronate transport in via proton symport Phenobarbital O-Glucuronide, periplasmatic (OH_PBL_GLCt2pp)
   proton [periplasm] + Phenobarbital O-Glucuronide [periplasm] => proton [cytosol] + Phenobarbital O-Glucuronide [cytosol]

846. beta-glucuronidase reaction product export P-Hydroxyphenobarbital, periplasmatic (OH_PBLtepp)
   P-Hydroxyphenobarbital [cytosol] => P-Hydroxyphenobarbital [periplasm]

847. P-Hydroxyphenobarbital diffusion extracellular to periplasm (OH_PBLtex)
   P-Hydroxyphenobarbital [extracellular space] <=> P-Hydroxyphenobarbital [periplasm]

848. Oxalate secretion by diffusion, periplasmatic (OXAtepp)
   oxalate(2-) [cytosol] => oxalate(2-) [periplasm]

849. oxalate(2-) diffusion extracellular to periplasm (OXAtex)
   oxalate(2-) [extracellular space] <=> oxalate(2-) [periplasm]

850. phenylacetate diffusion extracellular to periplasm (PACtex)
   phenylacetate [extracellular space] <=> phenylacetate [periplasm]

851. phenylacetate transport in via proton symporter, periplasmatic (PACt2rpp)
   proton [periplasm] + phenylacetate [periplasm] <=> proton [cytosol] + phenylacetate [cytosol]

852. Lead diffusion extracellular to periplasm (PBtex)
   Lead [extracellular space] <=> Lead [periplasm]

853. Lead (Pb+2) ABC transporter, periplasmatic (PBtpp)
   ATP [cytosol] + Water [cytosol] + Lead [cytosol] => ADP [cytosol] + proton [cytosol] + Lead [periplasm] + hydrogenphosphate [cytosol]

854. p-Cresol diffusion extracellular to periplasm (PCRESOLtex)
   p-Cresol [extracellular space] <=> p-Cresol [periplasm]

855. p-cresol transport via proton symport, periplasmatic (PCRESOLt2rpp)
   proton [periplasm] + p-Cresol [periplasm] <=> proton [cytosol] + p-Cresol [cytosol]

856. Protoheme diffusion extracellular to periplasm (PHEMEtex)
   Protoheme [extracellular space] <=> Protoheme [periplasm]

857. Heme transport via ABC system, periplasmatic (HEMEtipp)
   ATP [cytosol] + Water [cytosol] + Protoheme [periplasm] => ADP [cytosol] + proton [cytosol] + Protoheme [cytosol] + hydrogenphosphate [cytosol]

858. L-phenylalanine diffusion extracellular to periplasm (PHE_Ltex)
   L-phenylalanine [extracellular space] <=> L-phenylalanine [periplasm]

859. L-phenylalanine transport via proton symport, periplasmatic (PHEt2pp)
   proton [periplasm] + L-phenylalanine [periplasm] => proton [cytosol] + L-phenylalanine [cytosol]

860. Transport of L-Phenylalanine  via Diffusion, periplasmatic (PHEtecpp)
   L-phenylalanine [periplasm] <=> L-phenylalanine [cytosol]

861. 3-(3-Hydroxyphenyl)Propionate Glucuronide diffusion extracellular to periplasm (PHPPA_GLCtex)
   3-(3-Hydroxyphenyl)Propionate Glucuronide [extracellular space] <=> 3-(3-Hydroxyphenyl)Propionate Glucuronide [periplasm]

862. Glucuronate transport in via proton symport 3-(3-Hydroxyphenyl)Propionate Glucuronide, periplasmatic (PHPPA_GLCt2pp)
   proton [periplasm] + 3-(3-Hydroxyphenyl)Propionate Glucuronide [periplasm] => proton [cytosol] + 3-(3-Hydroxyphenyl)Propionate Glucuronide [cytosol]

863. beta-glucuronidase reaction product export 3-(3-hydroxyphenyl)propionate, periplasmatic (PHPPAtepp)
   p-hydroxyphenylpropionic acid [cytosol] => p-hydroxyphenylpropionic acid [periplasm]

864. p-hydroxyphenylpropionic acid diffusion extracellular to periplasm (PHPPAtex)
   p-hydroxyphenylpropionic acid [extracellular space] <=> p-hydroxyphenylpropionic acid [periplasm]

865. Phenacetin Glucuronide diffusion extracellular to periplasm (PHTN_GLCtex)
   Phenacetin Glucuronide [extracellular space] <=> Phenacetin Glucuronide [periplasm]

866. Glucuronate transport in via proton symport Phenacetin Glucuronide, periplasmatic (PHTN_GLCt2pp)
   proton [periplasm] + Phenacetin Glucuronide [periplasm] => proton [cytosol] + Phenacetin Glucuronide [cytosol]

867. Pimelate diffusion extracellular to periplasm (PIMEtex)
   Pimelate [extracellular space] <=> Pimelate [periplasm]

868. pimelate transport via diffusion, reversible, periplasmatic (PIMEtrpp)
   Pimelate [periplasm] <=> Pimelate [cytosol]

869. phosphate transport via ABC system, periplasmatic (PIabcpp)
   ATP [cytosol] + Water [cytosol] + hydrogenphosphate [periplasm] => ADP [cytosol] + proton [cytosol] + 2 hydrogenphosphate [cytosol]

870. PIt6b irreversible, periplasmatic (PIt6bipp)
   proton [periplasm] + hydrogenphosphate [periplasm] => proton [cytosol] + hydrogenphosphate [cytosol]

871. PIt7ir, periplasmatic (PIt7irpp)
   3 Sodium [periplasm] + hydrogenphosphate [periplasm] => 3 Sodium [cytosol] + hydrogenphosphate [cytosol]

872. hydrogenphosphate diffusion extracellular to periplasm (PItex)
   hydrogenphosphate [extracellular space] <=> hydrogenphosphate [periplasm]

873. (R)-Pantothenate diffusion extracellular to periplasm (PNTO_Rtex)
   (R)-Pantothenate [extracellular space] <=> (R)-Pantothenate [periplasm]

874. Pantothenate sodium symporter, periplasmatic (PNTOt4pp)
   Sodium [periplasm] + (R)-Pantothenate [periplasm] => Sodium [cytosol] + (R)-Pantothenate [cytosol]

875. Propionate transport via proton symport reversible, periplasmatic (PPAt2rpp)
   proton [cytosol] + Propionate [cytosol] <=> proton [periplasm] + Propionate [periplasm]

876. propionate diffusion extracellular to periplasm (PPAtex)
   Propionate [extracellular space] <=> Propionate [periplasm]

877. Diphosphate exporter, periplasmatic (PPItepp)
   Diphosphate [cytosol] => Diphosphate [periplasm]

878. Diphosphate diffusion extracellular to periplasm (PPItex)
   Diphosphate [extracellular space] <=> Diphosphate [periplasm]

879. Phenylpropanoate diffusion extracellular to periplasm (PPPNtex)
   Phenylpropanoate [extracellular space] <=> Phenylpropanoate [periplasm]

880. 3-phenylpropionate transport via proton symport, reversible, periplasmatic (PPPNt2rpp)
   proton [periplasm] + Phenylpropanoate [periplasm] <=> proton [cytosol] + Phenylpropanoate [cytosol]

881. Probenecid Acyl Beta-D-Glucuronide diffusion extracellular to periplasm (PROB_GLCtex)
   Probenecid Acyl Beta-D-Glucuronide [extracellular space] <=> Probenecid Acyl Beta-D-Glucuronide [periplasm]

882. Glucuronate transport in via proton symport Probenecid Acyl Beta-D-Glucuronide, periplasmatic (PROB_GLCt2pp)
   proton [periplasm] + Probenecid Acyl Beta-D-Glucuronide [periplasm] => proton [cytosol] + Probenecid Acyl Beta-D-Glucuronide [cytosol]

883. beta-glucuronidase reaction product export Probenecid, periplasmatic (PROBtepp)
   Probenecid [cytosol] => Probenecid [periplasm]

884. Probenecid diffusion extracellular to periplasm (PROBtex)
   Probenecid [extracellular space] <=> Probenecid [periplasm]

885. Prontosil Glucuronide diffusion extracellular to periplasm (PRONT_GLCtex)
   Prontosil Glucuronide [extracellular space] <=> Prontosil Glucuronide [periplasm]

886. Glucuronate transport in via proton symport Prontosil Glucuronide, periplasmatic (PRONT_GLCt2pp)
   proton [periplasm] + Prontosil Glucuronide [periplasm] => proton [cytosol] + Prontosil Glucuronide [cytosol]

887. beta-glucuronidase reaction product export Prontosil, periplasmatic (PRONTtepp)
   Prontosil [cytosol] => Prontosil [periplasm]

888. Prontosil diffusion extracellular to periplasm (PRONTtex)
   Prontosil [extracellular space] <=> Prontosil [periplasm]

889. Propranolol Glucuronide diffusion extracellular to periplasm (PROPL_GLCtex)
   Propranolol Glucuronide [extracellular space] <=> Propranolol Glucuronide [periplasm]

890. Glucuronate transport in via proton symport Propranolol Glucuronide, periplasmatic (PROPL_GLCt2pp)
   proton [periplasm] + Propranolol Glucuronide [periplasm] => proton [cytosol] + Propranolol Glucuronide [cytosol]

891. beta-glucuronidase reaction product export Propranolol, periplasmatic (PROPLtepp)
   Propranolol [cytosol] => Propranolol [periplasm]

892. Propranolol diffusion extracellular to periplasm (PROPLtex)
   Propranolol [extracellular space] <=> Propranolol [periplasm]

893. L-proline diffusion extracellular to periplasm (PRO_Ltex)
   L-proline [extracellular space] <=> L-proline [periplasm]

894. Transport of Proline via Pat4, periplasmatic (PROPAT4tepp)
   L-proline [periplasm] <=> L-proline [cytosol]

895. L-proline transport via ABC system, periplasmatic (PROabcpp)
   ATP [cytosol] + Water [cytosol] + L-proline [periplasm] => ADP [cytosol] + proton [cytosol] + hydrogenphosphate [cytosol] + L-proline [cytosol]

896. L proline transport in via proton symport, periplasmatic (PROt2pp)
   proton [periplasm] + L-proline [periplasm] => proton [cytosol] + L-proline [cytosol]

897. Na+/Proline-L Symporter, periplasmatic (PROt4pp)
   Sodium [periplasm] + L-proline [periplasm] => Sodium [cytosol] + L-proline [cytosol]

898. Paroxetine Mii Glucuronide diffusion extracellular to periplasm (PRX_MII_GLCtex)
   Paroxetine Mii Glucuronide [extracellular space] <=> Paroxetine Mii Glucuronide [periplasm]

899. Glucuronate transport in via proton symport Paroxetine Mii Glucuronide, periplasmatic (PRX_MII_GLCt2pp)
   proton [periplasm] + Paroxetine Mii Glucuronide [periplasm] => proton [cytosol] + Paroxetine Mii Glucuronide [cytosol]

900. beta-glucuronidase reaction product export Paroxetine Mii, periplasmatic (PRX_MIItepp)
   Paroxetine Mii [cytosol] => Paroxetine Mii [periplasm]

901. Paroxetine Mii diffusion extracellular to periplasm (PRX_MIItex)
   Paroxetine Mii [extracellular space] <=> Paroxetine Mii [periplasm]

902. Paroxetine Mi Glucuronide diffusion extracellular to periplasm (PRX_MI_GLCtex)
   Paroxetine Mi Glucuronide [extracellular space] <=> Paroxetine Mi Glucuronide [periplasm]

903. Glucuronate transport in via proton symport Paroxetine Mi Glucuronide, periplasmatic (PRX_MI_GLCt2pp)
   proton [periplasm] + Paroxetine Mi Glucuronide [periplasm] => proton [cytosol] + Paroxetine Mi Glucuronide [cytosol]

904. beta-glucuronidase reaction product export Paroxetine Mi, periplasmatic (PRX_MItepp)
   Paroxetine Mi [cytosol] => Paroxetine Mi [periplasm]

905. Paroxetine Mi diffusion extracellular to periplasm (PRX_MItex)
   Paroxetine Mi [extracellular space] <=> Paroxetine Mi [periplasm]

906. pitavastatin-glucuronide diffusion extracellular to periplasm (PTVSTGLUCtex)
   pitavastatin-glucuronide [extracellular space] <=> pitavastatin-glucuronide [periplasm]

907. Glucuronate transport in via proton symport pitavastatin-glucuronide, periplasmatic (PTVSTGLUCt2pp)
   proton [periplasm] + pitavastatin-glucuronide [periplasm] => proton [cytosol] + pitavastatin-glucuronide [cytosol]

908. beta-glucuronidase reaction product export pitavastatin, periplasmatic (PTVSTtepp)
   pitavastatin [cytosol] => pitavastatin [periplasm]

909. pitavastatin diffusion extracellular to periplasm (PTVSTtex)
   pitavastatin [extracellular space] <=> pitavastatin [periplasm]

910. pravastatin glucuronide diffusion extracellular to periplasm (PVSGLUCtex)
   pravastatin glucuronide [extracellular space] <=> pravastatin glucuronide [periplasm]

911. Glucuronate transport in via proton symport pravastatin glucuronide, periplasmatic (PVSGLUCt2pp)
   proton [periplasm] + pravastatin glucuronide [periplasm] => proton [cytosol] + pravastatin glucuronide [cytosol]

912. beta-glucuronidase reaction product export pravastatin, periplasmatic (PVStepp)
   pravastatin [cytosol] => pravastatin [periplasm]

913. pravastatin diffusion extracellular to periplasm (PVStex)
   pravastatin [extracellular space] <=> pravastatin [periplasm]

914. Pyridoxamine diffusion extracellular to periplasm (PYDAMtex)
   Pyridoxamine [extracellular space] <=> Pyridoxamine [periplasm]

915. Pyridoxamine transport via ECF transporter, periplasmatic (PYDAMabcpp)
   ATP [cytosol] + Water [cytosol] + Pyridoxamine [periplasm] => ADP [cytosol] + proton [cytosol] + hydrogenphosphate [cytosol] + Pyridoxamine [cytosol]

916. Pyridoxine diffusion extracellular to periplasm (PYDXNtex)
   Pyridoxine [extracellular space] <=> Pyridoxine [periplasm]

917. Pyridoxine transport via ECF transporter, periplasmatic (PYDXNabcpp)
   ATP [cytosol] + Water [cytosol] + Pyridoxine [periplasm] => ADP [cytosol] + proton [cytosol] + hydrogenphosphate [cytosol] + Pyridoxine [cytosol]

918. Pyridoxal diffusion extracellular to periplasm (PYDXtex)
   Pyridoxal [extracellular space] <=> Pyridoxal [periplasm]

919. Pyridoxal transport via ECF transporter, periplasmatic (PYDXabcpp)
   ATP [cytosol] + Water [cytosol] + Pyridoxal [periplasm] => ADP [cytosol] + proton [cytosol] + hydrogenphosphate [cytosol] + Pyridoxal [cytosol]

920. Lactam N-Glucuronide Of R406 diffusion extracellular to periplasm (R406_GLCtex)
   Lactam N-Glucuronide Of R406 [extracellular space] <=> Lactam N-Glucuronide Of R406 [periplasm]

921. Glucuronate transport in via proton symport Lactam N-Glucuronide Of R406, periplasmatic (R406_GLCt2pp)
   proton [periplasm] + Lactam N-Glucuronide Of R406 [periplasm] => proton [cytosol] + Lactam N-Glucuronide Of R406 [cytosol]

922. beta-glucuronidase reaction product export R406, periplasmatic (R406tepp)
   R406 [cytosol] => R406 [periplasm]

923. R406 diffusion extracellular to periplasm (R406tex)
   R406 [extracellular space] <=> R406 [periplasm]

924. Glucuronide R529 diffusion extracellular to periplasm (R529_GLCtex)
   Glucuronide R529 [extracellular space] <=> Glucuronide R529 [periplasm]

925. Glucuronate transport in via proton symport Glucuronide R529, periplasmatic (R529_GLCt2pp)
   proton [periplasm] + Glucuronide R529 [periplasm] => proton [cytosol] + Glucuronide R529 [cytosol]

926. beta-glucuronidase reaction product export R529, periplasmatic (R529tepp)
   R529 [cytosol] => R529 [periplasm]

927. R529 diffusion extracellular to periplasm (R529tex)
   R529 [extracellular space] <=> R529 [periplasm]

928. R788 (Fostamatinib) diffusion extracellular to periplasm (R788tex)
   R788 (Fostamatinib) [extracellular space] <=> R788 (Fostamatinib) [periplasm]

929. regorafenib-N-?î?Ö-glucuronide diffusion extracellular to periplasm (REGFNB_GLCtex)
   regorafenib-N-ß-glucuronide [extracellular space] <=> regorafenib-N-ß-glucuronide [periplasm]

930. Glucuronate transport in via proton symport regorafenib-glucuronide, periplasmatic (REGFNB_GLCt2pp)
   proton [periplasm] + regorafenib-N-ß-glucuronide [periplasm] => proton [cytosol] + regorafenib-N-ß-glucuronide [cytosol]

931. beta-glucuronidase reaction product export regorafenib, periplasmatic (REGFNBtepp)
   Regorafenib [cytosol] => Regorafenib [periplasm]

932. Regorafenib diffusion extracellular to periplasm (REGFNBtex)
   Regorafenib [extracellular space] <=> Regorafenib [periplasm]

933. Repaglinide Acyl-Beta-D-Glucuronide diffusion extracellular to periplasm (REP_GLCtex)
   Repaglinide Acyl-Beta-D-Glucuronide [extracellular space] <=> Repaglinide Acyl-Beta-D-Glucuronide [periplasm]

934. Glucuronate transport in via proton symport Repaglinide Acyl-Beta-D-Glucuronide, periplasmatic (REP_GLCt2pp)
   proton [periplasm] + Repaglinide Acyl-Beta-D-Glucuronide [periplasm] => proton [cytosol] + Repaglinide Acyl-Beta-D-Glucuronide [cytosol]

935. beta-glucuronidase reaction product export Repaglinide, periplasmatic (REPtepp)
   Repaglinide [cytosol] => Repaglinide [periplasm]

936. Repaglinide diffusion extracellular to periplasm (REPtex)
   Repaglinide [extracellular space] <=> Repaglinide [periplasm]

937. Riboflavin diffusion extracellular to periplasm (RIBFLVtex)
   Riboflavin [extracellular space] <=> Riboflavin [periplasm]

938. riboflavin transport in via proton symport reversible, periplasmatic (RIBFLVt2rpp)
   proton [periplasm] + Riboflavin [periplasm] <=> proton [cytosol] + Riboflavin [cytosol]

939. D-ribose diffusion extracellular to periplasm (RIB_Dtex)
   D-ribose [extracellular space] <=> D-ribose [periplasm]

940. D-ribose transport via ABC system, periplasmatic (RIBabcpp), EC 3.6.3.17
   ATP [cytosol] + Water [cytosol] + D-ribose [periplasm] => ADP [cytosol] + proton [cytosol] + hydrogenphosphate [cytosol] + D-ribose [cytosol]

941. D-ribose transport out via ABC system, periplasmatic (RIBABCtepp)
   ATP [cytosol] + Water [cytosol] + D-ribose [cytosol] => ADP [cytosol] + proton [cytosol] + hydrogenphosphate [cytosol] + D-ribose [periplasm]

942. L-Rhamnose diffusion extracellular to periplasm (RMNtex)
   L-Rhamnose [extracellular space] <=> L-Rhamnose [periplasm]

943. L-rhamnose transport via proton symport, periplasmatic (RMNt2pp)
   proton [periplasm] + L-Rhamnose [periplasm] <=> proton [cytosol] + L-Rhamnose [cytosol]

944. SKF 104557 Carbamyl Glucuronide diffusion extracellular to periplasm (RPN_104557_CB_GLCtex)
   SKF 104557 Carbamyl Glucuronide [extracellular space] <=> SKF 104557 Carbamyl Glucuronide [periplasm]

945. Glucuronate transport in via proton symport SKF 104557 Carbamyl Glucuronide, periplasmatic (RPN_104557_CB_GLCt2pp)
   proton [periplasm] + SKF 104557 Carbamyl Glucuronide [periplasm] => proton [cytosol] + SKF 104557 Carbamyl Glucuronide [cytosol]

946. beta-glucuronidase reaction product export SKF 104557  (N-Despropyl Ropinirole), periplasmatic (RPN_104557tepp)
   SKF 104557 (N-Despropyl Ropinirole) [cytosol] => SKF 104557 (N-Despropyl Ropinirole) [periplasm]

947. SKF 104557  (N-Despropyl Ropinirole) diffusion extracellular to periplasm (RPN_104557tex)
   SKF 104557 (N-Despropyl Ropinirole) [extracellular space] <=> SKF 104557 (N-Despropyl Ropinirole) [periplasm]

948. SKF 96990 Glucuronide diffusion extracellular to periplasm (RPN_96990_GLCtex)
   SKF 96990 Glucuronide [extracellular space] <=> SKF 96990 Glucuronide [periplasm]

949. Glucuronate transport in via proton symport SKF 96990 Glucuronide, periplasmatic (RPN_96990_GLCt2pp)
   proton [periplasm] + SKF 96990 Glucuronide [periplasm] => proton [cytosol] + SKF 96990 Glucuronide [cytosol]

950. beta-glucuronidase reaction product export SKF 96990, periplasmatic (RPN_96990tepp)
   SKF 96990 [cytosol] => SKF 96990 [periplasm]

951. SKF 96990 diffusion extracellular to periplasm (RPN_96990tex)
   SKF 96990 [extracellular space] <=> SKF 96990 [periplasm]

952. SKF 89124 Glucuronide diffusion extracellular to periplasm (RPN_OH_GLCtex)
   SKF 89124 Glucuronide [extracellular space] <=> SKF 89124 Glucuronide [periplasm]

953. Glucuronate transport in via proton symport SKF 89124 Glucuronide, periplasmatic (RPN_OH_GLCt2pp)
   proton [periplasm] + SKF 89124 Glucuronide [periplasm] => proton [cytosol] + SKF 89124 Glucuronide [cytosol]

954. beta-glucuronidase reaction product export Hydroxy Ropinirole, periplasmatic (RPN_OHtepp)
   Hydroxy Ropinirole [cytosol] => Hydroxy Ropinirole [periplasm]

955. Hydroxy Ropinirole diffusion extracellular to periplasm (RPN_OHtex)
   Hydroxy Ropinirole [extracellular space] <=> Hydroxy Ropinirole [periplasm]

956. rosuvastatin-glucuronide diffusion extracellular to periplasm (RSVGLUCtex)
   rosuvastatin-glucuronide [extracellular space] <=> rosuvastatin-glucuronide [periplasm]

957. Glucuronate transport in via proton symport rosuvastatin-glucuronide, periplasmatic (RSVGLUCt2pp)
   proton [periplasm] + rosuvastatin-glucuronide [periplasm] => proton [cytosol] + rosuvastatin-glucuronide [cytosol]

958. beta-glucuronidase reaction product export rosuvastatin, periplasmatic (RSVtepp)
   rosuvastatin [cytosol] => rosuvastatin [periplasm]

959. rosuvastatin diffusion extracellular to periplasm (RSVtex)
   rosuvastatin [extracellular space] <=> rosuvastatin [periplasm]

960. R-6-Hydroxywarfarin Glucuronate diffusion extracellular to periplasm (R_6OH_WARF_GLCtex)
   R-6-Hydroxywarfarin Glucuronate [extracellular space] <=> R-6-Hydroxywarfarin Glucuronate [periplasm]

961. Glucuronate transport in via proton symport R-6-Hydroxywarfarin Glucuronate, periplasmatic (R_6OH_WARF_GLCt2pp)
   R-6-Hydroxywarfarin Glucuronate [periplasm] + proton [periplasm] => R-6-Hydroxywarfarin Glucuronate [cytosol] + proton [cytosol]

962. beta-glucuronidase reaction product export R-6-Hydroxywarfarin, periplasmatic (R_6OH_WARFtepp)
   R-6-Hydroxywarfarin [cytosol] => R-6-Hydroxywarfarin [periplasm]

963. R-6-Hydroxywarfarin diffusion extracellular to periplasm (R_6OH_WARFtex)
   R-6-Hydroxywarfarin [extracellular space] <=> R-6-Hydroxywarfarin [periplasm]

964. R-7-Hydroxy Warfarin Glucuronate diffusion extracellular to periplasm (R_7OH_WARF_GLCtex)
   R-7-Hydroxy Warfarin Glucuronate [extracellular space] <=> R-7-Hydroxy Warfarin Glucuronate [periplasm]

965. Glucuronate transport in via proton symport R-7-Hydroxy Warfarin Glucuronate, periplasmatic (R_7OH_WARF_GLCt2pp)
   R-7-Hydroxy Warfarin Glucuronate [periplasm] + proton [periplasm] => R-7-Hydroxy Warfarin Glucuronate [cytosol] + proton [cytosol]

966. beta-glucuronidase reaction product export R-7-Hydroxywarfarin, periplasmatic (R_7OH_WARFtepp)
   R-7-Hydroxywarfarin [cytosol] => R-7-Hydroxywarfarin [periplasm]

967. R-7-Hydroxywarfarin diffusion extracellular to periplasm (R_7OH_WARFtex)
   R-7-Hydroxywarfarin [extracellular space] <=> R-7-Hydroxywarfarin [periplasm]

968. R-8-Hydroxywarfarin Glucuronate diffusion extracellular to periplasm (R_8OH_WARF_GLCtex)
   R-8-Hydroxywarfarin Glucuronate [extracellular space] <=> R-8-Hydroxywarfarin Glucuronate [periplasm]

969. Glucuronate transport in via proton symport R-8-Hydroxywarfarin Glucuronate, periplasmatic (R_8OH_WARF_GLCt2pp)
   R-8-Hydroxywarfarin Glucuronate [periplasm] + proton [periplasm] => R-8-Hydroxywarfarin Glucuronate [cytosol] + proton [cytosol]

970. beta-glucuronidase reaction product export R-8-Hydroxywarfarin, periplasmatic (R_8OH_WARFtepp)
   R-8-Hydroxywarfarin [cytosol] => R-8-Hydroxywarfarin [periplasm]

971. R-8-Hydroxywarfarin diffusion extracellular to periplasm (R_8OH_WARFtex)
   R-8-Hydroxywarfarin [extracellular space] <=> R-8-Hydroxywarfarin [periplasm]

972. Salicin diffusion extracellular to periplasm (SALCNtex)
   Salicin [extracellular space] <=> Salicin [periplasm]

973. salicin transport via PEP:Pyr PTS, periplasmatic (SALCptspp)
   Phosphoenolpyruvate [cytosol] + Salicin [periplasm] => Pyruvate [cytosol] + Salicin 6-phosphate [cytosol]

974. D-glucitol diffusion extracellular to periplasm (SBT_Dtex)
   D-glucitol [extracellular space] <=> D-glucitol [periplasm]

975. D sorbitol transport via PEPPyr PTS, periplasmatic (SBTptspp)
   Phosphoenolpyruvate [cytosol] + D-glucitol [periplasm] => Pyruvate [cytosol] + D-Sorbitol 6-phosphate [cytosol]

976. beta-glucuronidase reaction product export Sb-611855 (Intermediate Of M3), periplasmatic (SB_611855tepp)
   Sb-611855 (Intermediate Of M3) [cytosol] => Sb-611855 (Intermediate Of M3) [periplasm]

977. Sb-611855 (Intermediate Of M3) diffusion extracellular to periplasm (SB_611855tex)
   Sb-611855 (Intermediate Of M3) [extracellular space] <=> Sb-611855 (Intermediate Of M3) [periplasm]

978. beta-glucuronidase reaction product export Sb_Y (Intermediate Of M4), periplasmatic (SB_Ytepp)
   Sb_Y (Intermediate Of M4) [cytosol] => Sb_Y (Intermediate Of M4) [periplasm]

979. Sb_Y (Intermediate Of M4) diffusion extracellular to periplasm (SB_Ytex)
   Sb_Y (Intermediate Of M4) [extracellular space] <=> Sb_Y (Intermediate Of M4) [periplasm]

980. SCH 488128 diffusion extracellular to periplasm (SCH_488128tex)
   SCH 488128 [extracellular space] <=> SCH 488128 [periplasm]

981. Glucuronate transport in via proton symport SCH 488128, periplasmatic (SCH_488128t2pp)
   proton [periplasm] + SCH 488128 [periplasm] => proton [cytosol] + SCH 488128 [cytosol]